Histidine metabolism in Isoptericola variabilis 225
Subsystem of EMBL GEMs Isoptericola variabilis 225, a genome-scale metabolic model of Isoptericola variabilis 225. It holds 10 reactions and 11 genes.
The model file names no subsystems; reactions are grouped by the subsystem or pathway that their identifiers have in BiGG, VMH, KEGG or MetaCyc, so a group may be only a fragment of its pathway.

1. Phosphoribosylpyrophosphate synthetase, EC 2.7.6.1
   ATP + Alpha-D-Ribose 5-phosphate <-> AMP + H+ + 5-Phospho-alpha-D-ribose 1-diphosphate  (cytosol)
   Genes: WP_013839604.1

2. ATP phosphoribosyltransferase, EC 2.4.2.17
   ATP + 5-Phospho-alpha-D-ribose 1-diphosphate -> Diphosphate + 1-(5-Phosphoribosyl)-ATP  (cytosol)
   Genes: WP_013838733.1

3. Phosphoribosyl-ATP pyrophosphatase, EC 3.6.1.31
   H2O + 1-(5-Phosphoribosyl)-ATP -> H+ + Diphosphate + 1-(5-Phosphoribosyl)-AMP  (cytosol)
   Genes: WP_041294816.1

4. Phosphoribosyl-AMP cyclohydrolase, EC 3.5.4.19
   H2O + 1-(5-Phosphoribosyl)-AMP -> 1-(5-Phosphoribosyl)-5-[(5-phosphoribosylamino)methylideneamino]imidazole-4-carboxamide  (cytosol)
   Genes: WP_041294807.1

5. 1-(5-phosphoribosyl)-5-[(5-phosphoribosylamino)methylideneamino)imidazole-4-carboxamide isomerase, EC 5.3.1.16
   1-(5-Phosphoribosyl)-5-[(5-phosphoribosylamino)methylideneamino]imidazole-4-carboxamide <-> 5-[(5-phospho-1-deoxyribulos-1-ylamino)methylideneamino]-1-(5-phosphoribosyl)imidazole-4-carboxamide  (cytosol)
   Genes: WP_013838478.1

6. Imidazole-glycerol-3-phosphate synthase, EC 4.1.3.-
   L-Glutamine + 5-[(5-phospho-1-deoxyribulos-1-ylamino)methylideneamino]-1-(5-phosphoribosyl)imidazole-4-carboxamide -> 5-Amino-1-(5-Phospho-D-ribosyl)imidazole-4-carboxamide + D-erythro-1-(Imidazol-4-yl)glycerol 3-phosphate + L-Glutamate + H+  (cytosol)
   Genes: WP_013838607.1

7. Imidazoleglycerol-phosphate dehydratase, EC 4.2.1.19
   D-erythro-1-(Imidazol-4-yl)glycerol 3-phosphate -> H2O + 3-(Imidazol-4-yl)-2-oxopropyl phosphate  (cytosol)
   Genes: WP_013838475.1

8. Histidinol-phosphate transaminase, EC 2.6.1.9
   L-Glutamate + 3-(Imidazol-4-yl)-2-oxopropyl phosphate -> 2-Oxoglutarate + L-Histidinol phosphate  (cytosol)
   Genes: WP_013837443.1 or WP_013838474.1

9. Histidinol-phosphatase, EC 3.1.3.15
   H2O + L-Histidinol phosphate -> L-Histidinol + Phosphate  (cytosol)
   Genes: WP_013839450.1

10. Histidinol dehydrogenase, EC 1.1.1.23
   H2O + L-Histidinol + 2 NAD+ -> 3 H+ + L-Histidine + 2 NADH  (cytosol)
   Genes: WP_013838468.1